iEC1364_W_unique_saku2 (ivanmm25/FLYCOP_tools): Exchange and demand reactions
Organism: an organism or community that the file does not name
186 reactions.

Boundary reactions, extracellular space, leaves the system: Core oligosaccharide lipid A; Core oligosaccharide lipid A diphosphate; Coprogen; Coprogen unloaded (no Fe(III)); Fe(III)dicitrate; D-Carnitine; Ferric 2,3-dihydroxybenzoylserine; Fe(III)hydroxamate; Fe(III)hydoxamate, unloaded; Cu+; Ferrichrome minus Fe(III); Fe-enterobactin; Hydrogen cyanide; Generic ferrioxamine-Fe-III; Ferroxamine minus Fe(3); D-Cysteine; Fructoselysine; L-Cysteine; L-Fucose; D-Allose; N-Acetyl-D-glucosamine(anhydrous)N-Acetylmuramic acid; L-Arabinose; Aerobactin minus Fe3; Aerobactin; L-Arginine; L-Ascorbate; Fusidic acid; D-Glucose 1-phosphate; Sn-Glycero-3-phosphocholine; Sn-Glycero-3-phosphoethanolamine; Glycerophosphoglycerol; Sn-Glycero-3-phospho-1-inositol; Glycerophosphoserine; Beta D-Galactose; L-Asparagine; Alpha-D-Galactose 1-phosphate; L-Aspartate; DAMP; D-Galactarate; D-Galactonate; Decanoate (n-C10:0); L-Galactonate; DCMP; D-Glucosamine 6-phosphate; GDP; Chloramphenicol; D-Glucuronate 1-phosphate; L-Glutamine; L-Glutamate; DGMP; D-Glyceraldehyde; (R)-Glycerate; Glycerol 2-phosphate; Dihydroxyacetone; DIMP C10H12N4O7P; GMP; (R)-Propane-1,2-diol; (S)-Propane-1,2-diol; 1,4-alpha-D-glucan; Hepta-acylated core oligosaccharide lipid A (E. coli); 2',3'-Cyclic AMP; Hepta-acylated KDO(2)-lipid (A); 2',3'-Cyclic CMP; 2',3'-Cyclic GMP; 2',3'-Cyclic UMP; Hexadecenoate (n-C16:1); 2,3-diaminopropionate; Doxorubicin; Meso-2,6-Diaminoheptanedioate; L-Histidine; L-Homoserine; Hexanoate (n-C6:0); 3,4-Dihydroxyphenylacetaldehyde; 3 AMP; 3 CMP; Guanosine 3 phosphate; 3-hydroxycinnamic acid; 3-Hydroxypropanoate; DUMP; 3-(3-hydroxy-phenyl)propionate; 3 UMP; L-Idonate; (enterobacterial common antigen)x4 core oligosaccharide lipid A; 5-Dehydro-D-gluconate; L-Isoleucine; IMP; 5-Methylthio-D-ribose; Phosphoethanolamine KDO(2)-lipid (A); L-alanine-D-glutamate; L-alanine-D-glutamate-meso-2,6-diaminoheptanedioate; L-alanine-D-glutamate-meso-2,6-diaminoheptanedioate-D-alanine; Enterochelin; L-alanine-L-glutamate; KDO(2)-lipid IV(A); D-Lactate; L-Lactate; N-Acetyl-D-galactosamine 1-phosphate; L-Leucine; KDO(2)-lipid (A); Cold adapted KDO(2)-lipid (A); N-Acetyl-D-glucosamine 1-phosphate; N-Acetylmuramate; Lipoate; L-Lysine; L-Lyxose; D-Malate; L-Malate; 4-Amino-4-deoxy-L-arabinose modified core oligosaccharide lipid A; O-Acetyl-L-serine; D-Fructose 6-phosphate; Silver; Maltopentaose; Agmatine; Maltotetraose; Beta-Alanine; D-Alanine; L-Alanine; 2(alpha-D-Mannosyl)-D-glycerate; D-Methionine; L-Methionine; L-methionine-R-sulfoxide; L-Methionine Sulfoxide; Minocycline; Myo-Inositol hexakisphosphate; S-Methyl-L-methionine; Sulfur dioxide; D-tartrate; L-tartrate; Thiocyanate; L-Threonine; L-Threonine O-3-phosphate; Novobiocin; (O16 antigen)x4 core oligosaccharide lipid A; Superoxide anion; L-Tryptophan; Octanoate (n-C8:0); Tetradecenoate (n-C14:1); Tetracycline; Phenylacetaldehyde; L-Tyrosine; Phosphotyrosine; L-Phenylalanine; (R)-Pantothenate; UDP-N-acetyl-D-glucosamine; UDP-N-acetyl-D-galactosamine; UDPglucose; UDPgalactose; UDP-D-glucuronate; L-Proline; UMP.
Boundary reactions, extracellular space, leaves the system: L-Prolinylglycine; Psicoselysine; O-Phospho-L-serine; L-Valine; Xanthosine 5'-phosphate; Quinate; D-Xylose; L-Xylulose; Alpha-D-Ribose 5-phosphate; Rifampin; D-Ribose; D-Sorbitol; D-Serine; L-Serine; 3 Hydroxyphenylacetic acid; 3 Nitrotyramine; 4 Hydroxyphenylacetic acid; 6 Aminopenicillanic acid; 2 3 2'3' Tetrakis beta hydroxymyristoyl D glucosaminyl 1 6 beta D glucosamine 1 4' bisphosphate; O6 antigen x4 core oligosaccharide lipid A; Penicillin G; D Arabinose; trans 4 Hydroxycinnamate e.
Boundary reactions, extracellular space, closed by default: D-Glucose.
Boundary reactions, cytosol, leaves the system: P-Cresol; 5'-deoxyribose; Aminoacetaldehyde; S-Adenosyl-4-methylthio-2-oxobutanoate; (2R,4S)-2-methyl-2,3,3,4-tetrahydroxytetrahydrofuran; Oxamate; 4-Hydroxy-benzyl alcohol; 4-hydroxy-5-methyl-3(2H)-furanone.
Boundary reactions, extracellular space, both ways: Selenite; Tungstate; Naringenin; Naringenin 7-O-methyltransferase_(2S-sakuranetin).